De Novo Triacylglycerol Biosynthesis TG(22:4(7Z,10Z,13Z,16Z)/18:0/22:5(7Z,10Z,13Z,16Z,19Z)) (SMP0025249, PW026124)

Organism: Homo sapiens
Category: Metabolite Pathway / Metabolic

Reactions and transport
1. NADH + Dihydroxyacetone phosphate + Hydrogen Ion => NAD + Glycerol 3-phosphate; catalyst: Glycerol-3-phosphate dehydrogenase [NAD(+)], cytoplasmic (GPD1)
2. Glycerol 3-phosphate + Adrenoyl-CoA => Coenzyme A + LPA(22:4(7Z,10Z,13Z,16Z)/0:0); catalyst: Glycerol-3-phosphate acyltransferase 1, mitochondrial (GPAM)
3. Stearoyl-CoA + LPA(22:4(7Z,10Z,13Z,16Z)/0:0) => Coenzyme A + PA(22:4(7Z,10Z,13Z,16Z)/18:0); catalyst: 1-acyl-sn-glycerol-3-phosphate acyltransferase alpha (AGPAT1)
4. Water + PA(22:4(7Z,10Z,13Z,16Z)/18:0) => DG(22:4(7Z,10Z,13Z,16Z)/18:0/0:0) + Phosphate; catalyst: Phosphatidate phosphatase LPIN1 (LPIN1)
5. Clupanodonoyl-CoA + DG(22:4(7Z,10Z,13Z,16Z)/18:0/0:0) => Coenzyme A + TG(22:4(7Z,10Z,13Z,16Z)/18:0/22:5(7Z,10Z,13Z,16Z,19Z)); catalyst: Diacylglycerol O-acyltransferase 1 (DGAT1)

Linked pathways
Glycolysis via Dihydroxyacetone phosphate

Proteins
Glycerol-3-phosphate acyltransferase 1, mitochondrial (GPAM, Q9HCL2); Glycerol-3-phosphate dehydrogenase [NAD(+)], cytoplasmic (GPD1, P21695); 1-acyl-sn-glycerol-3-phosphate acyltransferase alpha (AGPAT1, Q99943); Diacylglycerol O-acyltransferase 1 (DGAT1, O75907); Phosphatidate phosphatase LPIN1 (LPIN1, Q14693)

Metabolites
Adrenoyl-CoA; Clupanodonoyl-CoA; Coenzyme A; DG(22:4(7Z,10Z,13Z,16Z)/18:0/0:0); Dihydroxyacetone phosphate; Glycerol 3-phosphate; Hydrogen Ion; LPA(22:4(7Z,10Z,13Z,16Z)/0:0); NAD; NADH; PA(22:4(7Z,10Z,13Z,16Z)/18:0); Phosphate; Stearoyl-CoA; TG(22:4(7Z,10Z,13Z,16Z)/18:0/22:5(7Z,10Z,13Z,16Z,19Z)); Water

Summary
A triglyceride (TG, triacylglycerol, TAG, or triacylglyceride) is an ester derived from glycerol and three fatty acids. Triglycerides are the main constituents of body fat in humans and other animals, as well as vegetable fat. They are also present in the blood to enable the bidirectional transference of adipose fat and blood glucose from the liver, and are a major component of human skin oils. (Wikipedia) De novo biosynthesis of triglycerides is also known as the phosphatidic acid pathway, and it is mainly associated with the liver and adipose tissue. All membrane-localized enzymes are coloured dark green in the image. First, dihydroxyacetone phosphate (or glycerone phosphate) from glycolysis is used by the cytosolic enzyme glycerol-3-phosphate dehydrogenase [NAD(+)] to synthesize sn-glycerol 3-phosphate. Second, the mitochondrial outer membrane enzyme glycerol-3-phosphate acyltransferase esterifies an acyl-group to the sn-1 position of sn-glycerol 3-phosphate to form 1-acyl-sn-glycerol 3-phosphate (lysophosphatidic acid or LPA). The next three steps are localized to the endoplasmic reticulum membrane. The enzyme 1-acyl-sn-glycerol-3-phosphate acyltransferase converts LPA into phosphatidic acid (1,2-diacyl-sn-glycerol 3-phosphate) by esterifying an acyl-group to the sn-2 position of the glycerol backbone. Next, magnesium-dependent phosphatidate phosphatase catalyzes the conversion of phosphatidic acid into diacylglycerol. Last, the enzyme diacylglycerol O-acyltransferase synthesizes triacylglycerol from diacylglycerol and a fatty acyl-CoA.

References
PMID 18238778, PMID 21873652, PMID 16214399, PMID 8944226, PMID 24549054, PMID 7772607, PMID 14702039, PMID 17974005